Organism: Bos taurus
Category: Metabolite Pathway / Metabolic
Propagated by homology from SMP0026868

Description:
A triglyceride (TG, triacylglycerol, TAG, or triacylglyceride) is an ester derived from glycerol and three fatty acids. Triglycerides are the main constituents of body fat in humans and other animals, as well as vegetable fat. They are also present in the blood to enable the bidirectional transference of adipose fat and blood glucose from the liver, and are a major component of human skin oils. (Wikipedia) De novo biosynthesis of triglycerides is also known as the phosphatidic acid pathway, and it is mainly associated with the liver and adipose tissue. All membrane-localized enzymes are coloured dark green in the image. First, dihydroxyacetone phosphate (or glycerone phosphate) from glycolysis is used by the cytosolic enzyme glycerol-3-phosphate dehydrogenase [NAD(+)] to synthesize sn-glycerol 3-phosphate. Second, the mitochondrial outer membrane enzyme glycerol-3-phosphate acyltransferase esterifies an acyl-group to the sn-1 position of sn-glycerol 3-phosphate to form 1-acyl-sn-glycerol 3-phosphate (lysophosphatidic acid or LPA). The next three steps are localized to the endoplasmic reticulum membrane. The enzyme 1-acyl-sn-glycerol-3-phosphate acyltransferase converts LPA into phosphatidic acid (1,2-diacyl-sn-glycerol 3-phosphate) by esterifying an acyl-group to the sn-2 position of the glycerol backbone. Next, magnesium-dependent phosphatidate phosphatase catalyzes the conversion of phosphatidic acid into diacylglycerol. Last, the enzyme diacylglycerol O-acyltransferase synthesizes triacylglycerol from diacylglycerol and a fatty acyl-CoA.

Reactions among these elements:
1. Dihydroxyacetone phosphate + NADH => Glycerol 3-phosphate + NAD; enzyme: Glycerol-3-phosphate dehydrogenase [NAD(+)], cytoplasmic (GPD1)
2. Octanoyl-CoA + Glycerol 3-phosphate => Coenzyme A + LysoPA(8:0/0:0); enzyme: Glycerol-3-phosphate acyltransferase (GNPAT)
3. LysoPA(8:0/0:0) + Tetradecanoyl-CoA  => Coenzyme A + PA(8:0/14:0); enzyme: 1-Acyl-sn-glycerol-3-phosphate acyltransferase (AGPAT1)
4. PA(8:0/14:0) + Water => DG(8:0/14:0/0:0) + Phosphate; enzyme: Phosphatidate phosphatase
5. DG(8:0/14:0/0:0) + Tridecanoyl-CoA => TG(8:0/14:0/13:0) + Coenzyme A; enzyme: Diacylglycerol O-acyltransferase

Proteins:
Glycerol-3-phosphate dehydrogenase [NAD(+)], cytoplasmic (GPD1, Q5EA88)

Metabolites:
Coenzyme A; DG(8:0/14:0/0:0); Dihydroxyacetone phosphate; Glycerol 3-phosphate; Hydrogen Ion; LysoPA(8:0/0:0); NAD; NADH; Octanoyl-CoA; PA(8:0/14:0); Phosphate; Tetradecanoyl-CoA ; TG(8:0/14:0/13:0); Tridecanoyl-CoA; Water

References:
PMID 16305752, PMID 16276094, PMID 11860120, PMID 19393038, PMID 11827942, PMID 12077321

Pathway: De Novo Triacylglycerol Biosynthesis TG(8:0/14:0/13:0) (SMP0158683)